Methane metabolism in Neisseria meningitidis serogroup B (strain NZ-05/33)
Subsystem of Path2Models BMID000000142612, a genome-scale metabolic model of Neisseria meningitidis serogroup B (strain NZ-05/33). It holds 19 reactions and 21 genes.
The model assigns no subsystems; reactions are grouped by the KEGG pathway of their KEGG reaction, so a group may be only a fragment of its pathway. Arrows are two-way because the pipeline did not curate directions.

reaction | equation | compartment | EC | gene rule | PMID
D-fructose-1,6-bisphosphate D-glyceraldehyde-3-phosphate-lyase (glycerone-phosphate-forming) | D-fructofuranose 1,6-bisphosphate(4-) <-> D-glyceraldehyde 3-phosphate + glycerone phosphate | intracellular | 4.1.2.13 | NMBNZ0533_0458 | -
D-Fructose-1,6-bisphosphate 1-phosphohydrolase | H2O + D-fructofuranose 1,6-bisphosphate(4-) <-> beta-D-fructofuranose 6-phosphate(2-) + phosphate | intracellular | 3.1.3.11 | NMBNZ0533_1083 | -
ATP:D-fructose-6-phosphate 1-phosphotransferase | H(+) + D-fructofuranose 1,6-bisphosphate(4-) + ADP <-> ATP + beta-D-fructofuranose 6-phosphate(2-) | intracellular | 2.7.1.11 | NMBNZ0533_1083 | -
3-Phosphoserine:2-oxoglutarate aminotransferase | 2-oxoglutarate + O-phospho-L-serine <-> 3-phospho-hydroxypyruvate + L-glutamate | intracellular | 2.6.1.52 | NMBNZ0533_1613 | -
O-phospho-L-serine phosphohydrolase | H2O + O-phospho-L-serine <-> L-serine + phosphate | intracellular | 3.1.3.2, 3.1.3.26, 3.1.3.3, 3.1.3.8 | NMBNZ0533_1029 | -
5,10-Methylenetetrahydrofolate:glycine hydroxymethyltransferase | (6R)-5,10-methylenetetrahydrofolate + H2O + glycine <-> L-serine + (6S)-5,6,7,8-tetrahydrofolate | intracellular | 2.1.2.1 | NMBNZ0533_1080 or NMBNZ0533_0613 | -
5,10-methylenetetrahydromethanopterin:glycine hydroxymethyltransferase | H2O + glycine + 5,10-methylenetetrahydromethanopterin(3-) <-> L-serine + 5,6,7,8-tetrahydromethanopterin(3-) | intracellular | 2.1.2.-, 2.1.2.1 | NMBNZ0533_1080 | -
L-Serine:glyoxylate aminotransferase | L-serine + glyoxylate <-> glycine + 3-hydroxypyruvate | intracellular | 2.6.1.45 | NMBNZ0533_1080 | -
acetyl-CoA:phosphate acetyltransferase | CoA + acetyl phosphate(2-) <-> acetyl-CoA(4-) + phosphate | intracellular | 2.3.1.8 | NMBNZ0533_0674 | -
pyruvate:ferredoxin 2-oxidoreductase (CoA-acetylating) | H(+) + CO(2) + reduced ferredoxin + acetyl-CoA(4-) <-> CoA + oxidized ferredoxin + pyruvate | intracellular | 1.2.7.-, 1.2.7.1 | NMBNZ0533_0997 or NMBNZ0533_1006 or NMBNZ0533_1328 or NMBNZ0533_1329 or NMBNZ0533_1331 | -
ATP:pyruvate,water phosphotransferase | H2O + pyruvate + ATP <-> 2 H(+) + AMP + phosphoenolpyruvate + phosphate | intracellular | 2.7.9.2 | NMBNZ0533_0661 or NMBNZ0533_0095 | -
2-phospho-D-glycerate hydro-lyase (phosphoenolpyruvate-forming) | H2O + phosphoenolpyruvate <-> 2-phospho-D-glycerate | intracellular | 4.2.1.11 | NMBNZ0533_1275 | -
phosphate:oxaloacetate carboxy-lyase (adding phosphate;phosphoenolpyruvate-forming) | H(+) + oxaloacetate + phosphate <-> CO(2) + H2O + phosphoenolpyruvate | intracellular | 4.1.1.31 | NMBNZ0533_1994 | -
ATP:acetate phosphotransferase | acetyl phosphate(2-) + ADP <-> acetate + ATP | intracellular | 2.7.2.1, 2.7.2.15 | NMBNZ0533_1494 or NMBNZ0533_1814 | -
S-Formylglutathione hydrolase | H2O + S-formylglutathionate(1-) <-> H(+) + formate + glutathione | intracellular | 3.1.2.12 | NMBNZ0533_1294 | -
S-(hydroxymethyl)glutathione dehydrogenase | H(+) + NADH(2-) + S-formylglutathionate(1-) <-> S-(hydroxymethyl)glutathione(1-) + NAD(+) | intracellular | 1.-.-.-, 1.1.1.284 | NMBNZ0533_1293 | -
methanol:NAD+ oxidoreductase | H(+) + NADH(2-) + formaldehyde <-> methanol + NAD(+) | intracellular | 1.1.1.244 | NMBNZ0533_0222 | -
Methanol:oxygen oxidereductase | hydrogen peroxide + formaldehyde <-> methanol + dioxygen | intracellular | 1.1.3.13 | NMBNZ0533_0222 | -
methanol:ferricytochrome-c oxidoreductase | 2 H(+) + 2 ferrocytochrome c + formaldehyde <-> methanol + 2 ferricytochrome c | intracellular | 1.1.2.7 | NMBNZ0533_0222 | -